BH (cumbof/muODE): tetrahydromonapterin biosynthesis
Organism: an organism or community that the file does not name
5 reactions and 1 gene.

reaction | equation | compartment | EC | gene rule | PMID
GTP 7,8-8,9-dihydrolase | H2O + GTP → 2 H+ + Formate + 7,8-Dihydroneopterin 3'-triphosphate | cytosol | 3.5.4.16 | CP136423_1_2358 | -
formamidopyrimidine nucleoside triphosphate amidohydrolase | H2O + Formamidopyrimidine nucleoside triphosphate ⇌ H+ + Formate + 2,5-Diaminopyrimidine nucleoside triphosphate | cytosol | 3.5.4.16 | CP136423_1_2358 | -
2,5-Diaminopyrimidine nucleoside triphosphate mutase | 2,5-Diaminopyrimidine nucleoside triphosphate ⇌ 2,5-Diamino-6-(5'-triphosphoryl-3',4'-trihydroxy-2'-oxopentyl)- amino-4-oxopyrimidine | cytosol | 3.5.4.16 | CP136423_1_2358 | -
2-Amino-4-hydroxy-6-(erythro-1,2,3-trihydroxypropyl) dihydropteridine triphosphate hydrolase | 2,5-Diamino-6-(5'-triphosphoryl-3',4'-trihydroxy-2'-oxopentyl)- amino-4-oxopyrimidine → H2O + 7,8-Dihydroneopterin 3'-triphosphate | cytosol | 3.5.4.16 | CP136423_1_2358 | -
GTP 8,9-hydrolase | H2O + GTP → H+ + Formamidopyrimidine nucleoside triphosphate | cytosol | 3.5.4.16 | CP136423_1_2358 | -